AGORA2 Clostridium bolteae 90A5: Cell wall biosynthesis
Organism: Clostridium bolteae 90A5
37 reactions and 44 genes.

1. N-acetylmuramoyl-L-alanine amidase (AMAA), EC 3.5.1.28
   N-Acetyl-D-muramoyl-L-alanine + Water → N-Acetyl-D-muramoate + L-alanine  (cytosol)
   Genes: WP_038281829.1

2. UDP-N-acetylmuramoyl-L-alanine synthetase (UAMAS), EC 6.3.2.8
   L-alanine + ATP + UDP-N-acetylmuramate → ADP + proton + hydrogenphosphate + UDP-N-acetylmuramoyl-L-alanine  (cytosol)
   Genes: HMPREF1095_RS17270

3. UDP-N-acetylmuramoyl-L-alanyl-D-glutamate synthetase (UAMAGS), EC 6.3.2.9
   ATP + D-Glutamate + UDP-N-acetylmuramoyl-L-alanine → ADP + proton + hydrogenphosphate + UDP-N-acetylmuramoyl-L-alanyl-D-glutamate  (cytosol)
   Genes: HMPREF1095_RS13030 or WP_002565828.1 or WP_002567062.1 or HMPREF1095_RS22480

4. UDP-N-acetylmuramoyl-L-alanyl-D-glutamate:L-lysine ligase (AMAGLL)
   ATP + L-lysine + UDP-N-acetylmuramoyl-L-alanyl-D-glutamate ⇌ ADP + proton + hydrogenphosphate + UDP-N-acetylmuramoyl-L-alanyl-alpha-D-glutamyl-L-lysine  (cytosol)
   Genes: HMPREF1095_RS24395 or WP_002566782.1

5. UDP-N-acetylmuramoyl-L-alanyl-D-glutamyl-meso-2,6-diaminopimelate synthetase (UAAGDS), EC 6.3.2.13
   meso-2,6-Diaminoheptanedioate + ATP + UDP-N-acetylmuramoyl-L-alanyl-D-glutamate → ADP + proton + hydrogenphosphate + UDP-N-acetylmuramoyl-L-alanyl-D-gamma-glutamyl-meso-2,6-diaminopimelate  (cytosol)
   Genes: HMPREF1095_RS08135

6. UDP-N-acetylmuramoyl-L-alanyl-D-glutamyl-meso-2,6-diaminopimeloyl-D-alanyl-D-alanine synthetase (UGMDDS), EC 6.3.2.15
   D-Alanyl-D-alanine + ATP + UDP-N-acetylmuramoyl-L-alanyl-D-gamma-glutamyl-meso-2,6-diaminopimelate → ADP + proton + hydrogenphosphate + UDP-N-acetylmuramoyl-L-alanyl-D-glutamyl-meso-2,6-diaminopimeloyl-D-alanyl-D-alanine  (cytosol)
   Genes: WP_002564541.1

7. phospho-N-acetylmuramoyl-pentapeptide-transferase (meso-2,6-diaminopimelate) (PAPPT3), EC 2.7.8.13
   Undecaprenyl phosphate + UDP-N-acetylmuramoyl-L-alanyl-D-glutamyl-meso-2,6-diaminopimeloyl-D-alanyl-D-alanine → Undecaprenyl-diphospho-N-acetylmuramoyl-L-alanyl-D-glutamyl-meso-2,6-diaminopimeloyl-D-alanyl-D-alanine + UMP  (cytosol)
   Genes: HMPREF1095_RS13035 or WP_002567061.1

8. UDP-N-acetylglucosamine-N-acetylmuramyl-(pentapeptide)pyrophosphoryl-undecaprenol N-acetylglucosamine transferase (UAGPT3), EC 2.4.1.227
   UDP-N-acetyl-alpha-D-glucosamine(2-) + Undecaprenyl-diphospho-N-acetylmuramoyl-L-alanyl-D-glutamyl-meso-2,6-diaminopimeloyl-D-alanyl-D-alanine → proton + Undecaprenyl-diphospho-N-acetylmuramoyl-(N-acetylglucosamine)-L-ala-D-glu-meso-2,6-diaminopimeloyl-D-ala-D-ala + UDP  (cytosol)
   Genes: HMPREF1095_RS23075 or WP_002566358.1

9. glutamine synthetase (uaagmda) (GLNSP3), EC 6.3.1.2
   ATP + Ammonium + Undecaprenyl-diphospho-N-acetylmuramoyl-(N-acetylglucosamine)-L-ala-D-glu-meso-2,6-diaminopimeloyl-D-ala-D-ala → ADP + proton + hydrogenphosphate + Undecaprenyl-diphospho-N-acetylmuramoyl-(N-acetylglucosamine)-L-alanyl-D-glutaminyl-meso-2,6-diaminopimeloyl-D-alanyl-D-alanine  (cytosol)
   Genes: HMPREF1095_RS15270 or HMPREF1095_RS24095

10. Peptidoglycan subunit synthesis (PEPGLY)
   Peptidoglycan polymer (n-1 subunits) + proton + Undecaprenyl-diphospho-N-acetylmuramoyl-(N-acetylglucosamine)-L-ala-D-glu-meso-2,6-diaminopimeloyl-D-ala-D-ala → Peptidoglycan polymer (n subunits) + Carbon dioxide + Undecaprenyl diphosphate  (cytosol)
   Genes: HMPREF1095_RS23285 or HMPREF1095_RS17600 or HMPREF1095_RS12770 or HMPREF1095_RS11485

11. undecaprenyl-diphosphatase (UDCPDP), EC 3.6.1.27
   Water + Undecaprenyl diphosphate → proton + hydrogenphosphate + Undecaprenyl phosphate  (cytosol)
   Genes: HMPREF1095_RS03665 or WP_002569744.1

12. UDP-N-acetylglucosamine:undecaprenylphosphate N-acetylglucosamine -1-phosphate transferase (ACGAMT), EC 2.7.8.33
   UDP-N-acetyl-alpha-D-glucosamine(2-) + Undecaprenyl phosphate → UMP + Undecaprenyl diphospho N-acetyl-glucosamine  (cytosol)

13. Minor teichoic acid synthesis (n=30) (TECA4S)
   Water + 30 UDP-N-acetyl-D-galactosamine(2-) + 30 UDPglucose ⇌ minor teichoic acid (acetylgalactosamine glucose phosphate, n=30) + 30 UDP + 30 UMP  (cytosol)

14. phospho-N-acetylmuramoyl-pentapeptide-transferase (gamma-glutamate) (PAPPT2), EC 2.7.8.13
   UDP-N-acetylmuramoyl-L-alanyl-gamma-D-glutamyl-L-lysyl-D-alanyl-D-alanine + Undecaprenyl phosphate → Undecaprenyl-diphospho-N-acetylmuramoyl-L-alanyl-gamma-D-glutamyl-L-lysyl-D-alanyl-D-alanine + UMP  (cytosol)
   Genes: HMPREF1095_RS13035 or WP_002567061.1

15. UDP-N-acetylglucosamine-N-acetylmuramyl-(pentapeptide)pyrophosphoryl-undecaprenol N-acetylglucosamine transferase (UAGPT2), EC 2.4.1.227
   Undecaprenyl-diphospho-N-acetylmuramoyl-L-alanyl-gamma-D-glutamyl-L-lysyl-D-alanyl-D-alanine + UDP-N-acetyl-alpha-D-glucosamine(2-) → proton + Undecaprenyl-diphospho-N-acetylmuramoyl-(N-acetylglucosamine)-L-alanyl-gamma-D-glutamyl-L-lysyl-D-alanyl-D-alanine + UDP  (cytosol)
   Genes: WP_002566358.1 or HMPREF1095_RS23075

16. glutamine synthetase (uaaGgla) (GLNSP2), EC 6.3.1.2
   ATP + Ammonium + Undecaprenyl-diphospho-N-acetylmuramoyl-(N-acetylglucosamine)-L-alanyl-gamma-D-glutamyl-L-lysyl-D-alanyl-D-alanine → ADP + proton + hydrogenphosphate + Undecaprenyl-diphospho-N-acetylmuramoyl-(N-acetylglucosamine)-L-alanyl-D-isoglutaminyl-L-lysyl-D-alanyl-D-alanine  (cytosol)
   Genes: HMPREF1095_RS24095 or HMPREF1095_RS15270

17. Teichoic acid D-alanine substituted export (TECAAE)
   Peptidoglycan polymer (n-1 subunits) + Prenol-45n teichoic acid-alanine substituted ⇌ glycerol teichoic acid (n=45), linked, D-ala substituted + Undecaprenyl phosphate  (cytosol)
   Genes: HMPREF1095_RS18220 and (HMPREF1095_RS18135 or HMPREF1095_RS25225)

18. Teichoic acid glucose substituted export (TECAGE)
   Peptidoglycan polymer (n-1 subunits) + Prenol-45n teichoic acid-glucose substituted ⇌ glycerol teichoic acid (n=45), linked, glucose substituted + Undecaprenyl phosphate  (cytosol)
   Genes: (HMPREF1095_RS25225 or HMPREF1095_RS18135) and HMPREF1095_RS18220

19. Teichoic acid unsubstituted export (TECAUE)
   Peptidoglycan polymer (n-1 subunits) + Prenol-45n teichoic acid ⇌ glycerol teichoic acid (n=45), linked, unsubstituted + Undecaprenyl phosphate  (cytosol)
   Genes: HMPREF1095_RS18220 and (HMPREF1095_RS25225 or HMPREF1095_RS18135)

20. R07384 (CDPEAS)
   CMP + 2 proton + Plasmenylethanolamine ⇌ 1-Alkenyl-2-acylglycerol + CDP-ethanolamine(1-)  (cytosol)
   Genes: HMPREF1095_RS13035 or WP_002567061.1

21. CDP-glycerol polyglycerophosphate glycerophosphotransferase (CDPGLYCGPT)
   N-Acetyl-beta-D-mannosaminyl-1,4-N-acetyl-D- glucosaminyldiphosphoundecaprenol + 45 CDPglycerol ⇌ 45 CMP + 45 proton + Prenol-45n teichoic acid  (cytosol)

22. D-alanine-polyphosphoribitol ligase (ALAPGPL)
   45 D-alanine + 45 ATP + Prenol-45n teichoic acid → 45 AMP + 45 Water + 45 Diphosphate + Prenol-45n teichoic acid-alanine substituted  (cytosol)

23. Polyglycerol-phosphate alpha-glucosyltransferase (PGPGT)
   Prenol-45n teichoic acid + 45 UDPglucose ⇌ 45 proton + Prenol-45n teichoic acid-glucose substituted + 45 UDP  (cytosol)

24. Ethanolamine ammonia-lyase (ETHAAL), EC 4.3.1.7
   Ethanolamine → Acetaldehyde + Ammonium  (cytosol)
   Genes: WP_002567382.1 or HMPREF1095_RS11425

25. Ethanolamine phosphorylase (ETHAP), EC 4.99.1.-
   Ethanolamine + hydrogenphosphate → (2-Aminoethyl)phosphonate + Hydrogen peroxide  (cytosol)
   Genes: HMPREF1095_RS09665 or HMPREF1095_RS27740

26. glucosamine-1-phosphate N-acetyltransferase (G1PACT), EC 2.3.1.157
   Acetyl-CoA + D-Glucosamine 1-phosphate → N-Acetyl-D-glucosamine 1-phosphate + Coenzyme A + proton  (cytosol)
   Genes: unknown gene and HMPREF1095_RS09330

27. glutamine synthetase (uaaAgld) (GLNSP1), EC 6.3.1.2
   ATP + Ammonium + Undecaprenyl-diphospho-N-acetylmuramoyl-(N-acetylglucosamine)-L-alanyl-D-glutamyl-L-lysyl-D-alanyl-D-alanine → ADP + proton + hydrogenphosphate + Undecaprenyl-diphospho-N-acetylmuramoyl-(N-acetylglucosamine)-L-alanyl-D-glutaminyl-L-lysyl-D-alanyl-D-alanine  (cytosol)
   Genes: HMPREF1095_RS15270 or HMPREF1095_RS24095

28. Hexadecanoyl(palmitoyl)-glycerol-3-phosphate O-acyltransferase (HDG3PACT)
   Glycerol 3-phosphate + fa6coa,Iso-C16:0 CoA Isohexadecanoyl-CoA ⇌ 1-hexadecanoyl-sn-glycerol 3-phosphate + Coenzyme A  (cytosol)
   Genes: HMPREF1095_RS10830 and HMPREF1095_RS09575

29. dTDP-4-oxo-2,6-dideoxy-D-glucose 3,5-epimerase (ODDOGE)
   dTDP-4-oxo-2,6-dideoxy-D-glucose ⇌ dTDP-4-oxo-2,6-dideoxy-L-mannose  (cytosol)
   Genes: HMPREF1095_RS03365 or WP_002569812.1

30. dTDP-4-oxo-2,6-dideoxy-L-glucose epimerase (ODOGE)
   dTDP-4-oxo-2,6-dideoxy-alpha-D-glucose ⇌ dTDP-4-oxo-2,6-dideoxy-L-glucose  (cytosol)
   Genes: WP_002569812.1 or HMPREF1095_RS03365

31. phosphoglucosamine mutase (PGAMT), EC 5.4.2.10
   D-Glucosamine 1-phosphate ⇌ D-Glucosamine 6-phosphate  (cytosol)
   Genes: WP_002568331.1 or HMPREF1095_RS18365 or HMPREF1095_RS24905

32. Stearoyl-glycerol-3-phosphate O-acyltransferase (SGAT)
   Glycerol 3-phosphate + Stearoyl-CoA (n-C18:0CoA) → 1-octadecanoyl-sn-glycerol 3-phosphate + Coenzyme A  (cytosol)
   Genes: HMPREF1095_RS10830 and HMPREF1095_RS09575

33. Tetradecanoyl-CoA(myristoyl)-glycerol-3-phosphate O-acyltransferase (TDG3PACT)
   Glycerol 3-phosphate + Tetradecanoyl-CoA (n-C14:0CoA) ⇌ 1-tetradecanoyl-sn-glycerol 3-phosphate + Coenzyme A  (cytosol)
   Genes: HMPREF1095_RS10830 and HMPREF1095_RS09575

34. DTDP-4-Dehydrorhamnose 3, 5-Epimerase (TDPDRE), EC 5.1.3.13
   dTDP-4-dehydro-6-deoxy-alpha-D-glucose(2-) → dTDP-4-dehydro-6-deoxy-L-mannose(2-)  (cytosol)
   Genes: WP_002568303.1 or HMPREF1095_RS18225

35. UDP-N-acetylenolpyruvoylglucosamine reductase (UAPGR), EC 1.1.1.158
   proton + Nicotinamide adenine dinucleotide phosphate - reduced + UDP-N-acetyl-3-O-(1-carboxyvinyl)-D-glucosamine → Nicotinamide adenine dinucleotide phosphate + UDP-N-acetylmuramate  (cytosol)
   Genes: HMPREF1095_RS07725 or WP_002564622.1

36. Undecaprenyl diphosphate synthase (UDCPDPS), EC 2.5.1.31
   Farnesyl diphosphate + 8 Isopentenyl diphosphate → 8 Diphosphate + Undecaprenyl diphosphate  (cytosol)
   Genes: HMPREF1095_RS08725 or HMPREF1095_RS25520

37. URFGTT, EC 2.1.1.-
   2-Octaprenyl-6-methoxy-1,4-benzoquinone + S-Adenosyl-L-methionine → 2-Octaprenyl-3-methyl-6-methoxy-1,4-benzoquinone + S-Adenosyl-L-homocysteine + proton  (cytosol)
   Genes: HMPREF1095_RS15935